Klebsiella_variicola_Metacyc (JunGeng/Microbiota-D3): dTDP-L-mycarose biosynthesis
Organism: Klebsiella variicola
3 reactions and 3 genes.

reaction | equation | compartment | EC | gene rule | PMID
glucose-1-phosphate thymidylyltransferase;dTDP-glucose pyrophosphorylase | alpha-D-glucopyranose 1-phosphate + H+ + dTTP => dTDP-alpha-D-glucose + diphosphate | system | 2.7.7.24 | WP_002883307.1 | -
dTDP-glucose 4,6-dehydratase;dTDP-D-glucose 4,6-dehydratase;dTDP-glucose-4,6-dehydratase | dTDP-alpha-D-glucose => dTDP-4-dehydro-6-deoxy-alpha-D-glucopyranose + H2O | system | 4.2.1.46 | WP_040970780.1 | -
dTDP-(2R,6S)-6-hydroxy-2-methyl-3-oxo-3,6-dihydro-2H-pyran-4-olate 3-ketoreductase (dTDP-4-dehydro-2,6-dideoxy-alpha-D-allose-forming) | dTDP-2,6-dideoxy-D-glycero-hex-2-enos-4-ulose + NADH-P-OR-NOP + 2 H+ => dTDP-4-dehydro-2,6-dideoxy-alpha-D-allose + NAD(P)+ | system | - | WP_008806332.1 | 18345667